De Novo Triacylglycerol Biosynthesis TG(18:3(9Z,12Z,15Z)/20:3(5Z,8Z,11Z)/20:4(8Z,11Z,14Z,17Z)) (SMP0075909, PW076925)

Organism: Bos taurus
Category: Metabolic

Summary
A triglyceride (TG, triacylglycerol, TAG, or triacylglyceride) is an ester derived from glycerol and three fatty acids. Triglycerides are the main constituents of body fat in humans and other animals, as well as vegetable fat. They are also present in the blood to enable the bidirectional transference of adipose fat and blood glucose from the liver, and are a major component of human skin oils (Wikipedia). De novo biosynthesis of triglycerides is also known as the phosphatidic acid pathway, and it is mainly associated with the liver and adipose tissue. All membrane-localized enzymes are coloured dark green in the image. First, dihydroxyacetone phosphate (or glycerone phosphate) from glycolysis is used by the cytosolic enzyme glycerol-3-phosphate dehydrogenase [NAD(+)] to synthesize sn-glycerol 3-phosphate. Second, the mitochondrial outer membrane enzyme glycerol-3-phosphate acyltransferase esterifies an acyl-group to the sn-1 position of sn-glycerol 3-phosphate to form 1-acyl-sn-glycerol 3-phosphate (lysophosphatidic acid or LPA). The next three steps are localized to the endoplasmic reticulum membrane. The enzyme 1-acyl-sn-glycerol-3-phosphate acyltransferase converts LPA into phosphatidic acid (1,2-diacyl-sn-glycerol 3-phosphate) by esterifying an acyl-group to the sn-2 position of the glycerol backbone. Next, magnesium-dependent phosphatidate phosphatase catalyzes the conversion of phosphatidic acid into diacylglycerol. Last, the enzyme diacylglycerol O-acyltransferase synthesizes triacylglycerol from diacylglycerol and a fatty acyl-CoA.

Steps
1. NADH + Dihydroxyacetone phosphate + Hydrogen Ion => NAD + Glycerol 3-phosphate; catalyst: Glycerol-3-phosphate dehydrogenase [NAD(+)], cytoplasmic (GPD1)
2. alpha-Linolenoyl-CoA + Glycerol 3-phosphate => Coenzyme A + LPA(18:3(9Z,12Z,15Z)/0:0); catalyst: Dihydroxyacetone phosphate acyltransferase (GNPAT)
3. Transport: LPA(18:3(9Z,12Z,15Z)/0:0) [Mitochondrial Outer Membrane] => LPA(18:3(9Z,12Z,15Z)/0:0) [Endoplasmic Reticulum Membrane]
4. Meadoyl-CoA + LPA(18:3(9Z,12Z,15Z)/0:0) => Coenzyme A + PA(18:3(9Z,12Z,15Z)/20:3(5Z,8Z,11Z)); catalyst: 1-acyl-sn-glycerol-3-phosphate acyltransferase alpha (AGPAT1)
5. Water + PA(18:3(9Z,12Z,15Z)/20:3(5Z,8Z,11Z)) => DG(18:3(9Z,12Z,15Z)/20:3(5Z,8Z,11Z)/0:0) + Phosphate; catalyst: Lipin 1 (LPIN1)
6. DG(18:3(9Z,12Z,15Z)/20:3(5Z,8Z,11Z)/0:0) + Eicosatetraenoyl-CoA => TG(18:3(9Z,12Z,15Z)/20:3(5Z,8Z,11Z)/20:4(8Z,11Z,14Z,17Z)) + Coenzyme A; catalyst: Diacylglycerol O-acyltransferase 1 (DGAT1)

Linked pathways
Glycolysis via Dihydroxyacetone phosphate

Proteins
Glycerol-3-phosphate dehydrogenase [NAD(+)], cytoplasmic (GPD1, Q5EA88); Dihydroxyacetone phosphate acyltransferase (GNPAT, A4IF87); Lipin 1 (LPIN1, E1BPE8); Diacylglycerol O-acyltransferase 1 (DGAT1, Q8MK44); 1-acyl-sn-glycerol-3-phosphate acyltransferase alpha (AGPAT1, Q95JH2)

Metabolites
Coenzyme A; DG(18:3(9Z,12Z,15Z)/20:3(5Z,8Z,11Z)/0:0); Dihydroxyacetone phosphate; Eicosatetraenoyl-CoA; Glycerol 3-phosphate; Hydrogen Ion; LPA(18:3(9Z,12Z,15Z)/0:0); Meadoyl-CoA; NAD; NADH; PA(18:3(9Z,12Z,15Z)/20:3(5Z,8Z,11Z)); Phosphate; TG(18:3(9Z,12Z,15Z)/20:3(5Z,8Z,11Z)/20:4(8Z,11Z,14Z,17Z)); Water; alpha-Linolenoyl-CoA